# Metabolic pathways - Plantibacter sp. PA-3-X8 (part 6 of 7)
KEGG pathway plap01100
Organism: Plantibacter sp. PA-3-X8 (Prokaryotes > Bacteria > Actinomycetota > Plantibacter)
Derived from the reference map by orthology, which does not show that the pathway is active here.
Only part of this genome's gene assignments is listed here.

## Further reactions
- Uridine <=> Uracil. Uridine + H2O <=> Uracil + D-Ribose (R01080, EC 3.2.2.3). Catalysed by inosine/uridine nucleosidase: EAO79_18235.
- Cytidine <=> Cytosine. Cytidine + Orthophosphate <=> Cytosine + alpha-D-Ribose 1-phosphate (R02296, EC 2.4.2.2). Catalysed by purine/pyrimidine-nucleoside phosphorylase: EAO79_00850.
- CMP <=> Cytidine. ATP + Cytidine <=> ADP + CMP (R00513, EC 2.7.1.48). Catalysed by uridine kinase: EAO79_15865.
- CMP <=> Cytidine. UTP + Cytidine <=> UDP + CMP (R00516). Catalysed by uridine kinase: EAO79_15865.
- CMP <=> Cytidine. GTP + Cytidine <=> GDP + CMP (R00517, EC 2.7.1.48). Catalysed by uridine kinase: EAO79_15865.
- CMP <=> Cytidine. dATP + Cytidine <=> dADP + CMP (R01548). Catalysed by uridine kinase: EAO79_15865.
- CMP <=> Cytidine. dGTP + Cytidine <=> dGDP + CMP (R02091). Catalysed by uridine kinase: EAO79_15865.
- CMP <=> Cytidine. dCTP + Cytidine <=> dCDP + CMP (R02371). Catalysed by uridine kinase: EAO79_15865.
- CMP <=> Cytidine. dUTP + Cytidine <=> dUDP + CMP (R02372). Catalysed by uridine kinase: EAO79_15865.
- CDP <=> CMP. ATP + CMP <=> ADP + CDP (R00512, EC 2.7.4.25). Catalysed by CMP/dCMP kinase: cmk (EAO79_15140).
- dCTP <=> dUTP. dCTP + H2O <=> dUTP + Ammonia (R02325, EC 3.5.4.13). Catalysed by dCTP deaminase: EAO79_07255.
- dUDP <=> dUMP. ATP + dUMP <=> ADP + dUDP (R02098, EC 2.7.4.9). Catalysed by dTMP kinase: EAO79_18180.
- Cadaverine <=> 5-Aminopentanal. Cadaverine + H2O + Oxygen <=> 5-Aminopentanal + Ammonia + Hydrogen peroxide (R06740, EC 1.4.3.21). Catalysed by primary-amine oxidase: EAO79_03620.
- L-Serine <=> Dehydroalanine. L-Serine <=> Dehydroalanine + H2O (R00590, EC 4.3.1.17). Catalysed by L-serine dehydratase: EAO79_10490.
- L-Serine <=> L-Cysteine. L-Serine + Hydrogen sulfide <=> L-Cysteine + H2O (R00891, EC 4.2.1.22). Catalysed by cystathionine beta-synthase: EAO79_00080.
- L-Serine <=> 5,10-Methylenetetrahydromethanopterin. L-Serine + 5,6,7,8-Tetrahydromethanopterin <=> 5,10-Methylenetetrahydromethanopterin + Glycine + H2O (R09099, EC 2.1.2.1). Catalysed by glycine hydroxymethyltransferase: EAO79_09845.
- Chitobiose <=> N-Acetyl-D-glucosamine. Chitobiose + H2O <=> 2 N-Acetyl-D-glucosamine (R00022, EC 3.2.1.52). Catalysed by beta-N-acetylhexosaminidase: EAO79_12660; hexosaminidase: EAO79_04710, EAO79_09840.
- Uroporphyrinogen I <=> Coproporphyrinogen I. Uroporphyrinogen I <=> Coproporphyrinogen I + 4 CO2 (R04972, EC 4.1.1.37). Catalysed by uroporphyrinogen decarboxylase: hemE.
- Heme <=> Heme O. Heme + H2O + trans,trans-Farnesyl diphosphate <=> Heme O + Diphosphate (R07411, EC 2.5.1.141). Catalysed by heme o synthase: EAO79_14170.
- Heme O <=> Heme A. Heme O + H2O + 2 Acceptor <=> Heme A + 2 Reduced acceptor (R07412, EC 1.17.99.9). Catalysed by heme a synthase: EAO79_14180.
- Heme <=> Biliverdin. Heme + 6 Reduced ferredoxin + 3 Oxygen + 6 H+ <=> Biliverdin + Fe2+ + CO + 6 Oxidized ferredoxin + 3 H2O (R11579, EC 1.14.15.20). Catalysed by heme oxygenase (biliverdin-producing, ferredoxin): EAO79_02650.
- Hydroxyproline <=> L-1-Pyrroline-3-hydroxy-5-carboxylate. Hydroxyproline + NAD+ <=> L-1-Pyrroline-3-hydroxy-5-carboxylate + NADH + H+ (R03291, EC 1.5.1.2). Catalysed by pyrroline-5-carboxylate reductase: proC.
- Hydroxyproline <=> L-1-Pyrroline-3-hydroxy-5-carboxylate. Hydroxyproline + NADP+ <=> L-1-Pyrroline-3-hydroxy-5-carboxylate + NADPH + H+ (R03293, EC 1.5.1.2). Catalysed by pyrroline-5-carboxylate reductase: proC.
- L-Proline <=> D-Proline (R01255, EC 5.1.1.4). Catalysed by proline racemase: EAO79_09090.
- alpha-D-Ribose 1-phosphate <=> D-Ribose 5-phosphate (R01057, EC 5.4.2.2). Catalysed by phosphoglucomutase: EAO79_01905.
- UMP <=> Uridine. UMP + H2O <=> Uridine + Orthophosphate (R00963, EC 3.1.3.5). Catalysed by 5'-nucleotidase: EAO79_08820; 5'-nucleotidase: EAO79_07760.
- UMP <=> Uracil. UMP + Diphosphate <=> Uracil + 5-Phospho-alpha-D-ribose 1-diphosphate (R00966, EC 2.4.2.9). Catalysed by uracil phosphoribosyltransferase: EAO79_00765; pyrimidine operon attenuation protein / uracil phosphoribosyltransferase: pyrR (EAO79_13895).
- UMP <=> Uridine. UTP + Uridine <=> UDP + UMP (R00967). Catalysed by uridine kinase: EAO79_15865.
- UMP <=> Uridine. GTP + Uridine <=> GDP + UMP (R00968, EC 2.7.1.48). Catalysed by uridine kinase: EAO79_15865.
- UMP <=> Uridine. ITP + Uridine <=> IDP + UMP (R00970). Catalysed by uridine kinase: EAO79_15865.
- UMP <=> Uridine. dGTP + Uridine <=> dGDP + UMP (R01880). Catalysed by uridine kinase: EAO79_15865.
- UMP <=> Uridine. dTTP + Uridine <=> dTDP + UMP (R02097). Catalysed by uridine kinase: EAO79_15865.
- UMP <=> Uridine. dCTP + Uridine <=> dCDP + UMP (R02327). Catalysed by uridine kinase: EAO79_15865.
- UMP <=> Uridine. dUTP + Uridine <=> dUDP + UMP (R02332). Catalysed by uridine kinase: EAO79_15865.
- Thiamin diphosphate <=> Thiamin monophosphate. Thiamin diphosphate + H2O <=> Thiamin monophosphate + Orthophosphate (R00615, EC 3.6.1.-). Catalysed by ribosome biogenesis GTPase / thiamine phosphate phosphatase: rsgA.
- Thiamin diphosphate <=> Thiamin triphosphate. Thiamin diphosphate + ADP <=> Thiamin triphosphate + AMP (R11319, EC 2.7.4.3). Catalysed by adenylate kinase: EAO79_09425.
- 1-Phosphatidyl-D-myo-inositol <=> Inositol 1-phosphate. 1-Phosphatidyl-D-myo-inositol + H2O <=> Inositol 1-phosphate + 1,2-Diacyl-sn-glycerol (R03332, EC 3.1.4.3). Catalysed by phospholipase C: EAO79_18610.
- Inositol 1-phosphate <=> myo-Inositol. Inositol 1-phosphate + H2O <=> myo-Inositol + Orthophosphate (R01185, EC 3.1.3.25). Catalysed by myo-inositol-1(or 4)-monophosphatase: EAO79_00520.
- 2,4,6/3,5-Pentahydroxycyclohexanone <=> 3D-3,5/4-Trihydroxycyclohexane-1,2-dione. 2,4,6/3,5-Pentahydroxycyclohexanone <=> 3D-3,5/4-Trihydroxycyclohexane-1,2-dione + H2O (R02782, EC 4.2.1.44). Catalysed by inosose dehydratase: EAO79_04420.
- Menaquinone <=> Menaquinol. Menaquinone + H+ + NADH <=> Menaquinol + NAD+ (R02964, EC 1.6.5.2). Catalysed by NAD(P)H dehydrogenase (quinone): EAO79_03495, EAO79_04790; NAD(P)H dehydrogenase (quinone): EAO79_01630, EAO79_06130, EAO79_08045.
- 2-Polyprenyl-6-methoxy-1,4-benzoquinone <=> 2-Polyprenyl-3-methyl-6-methoxy-1,4-benzoquinone. 2-Polyprenyl-6-methoxy-1,4-benzoquinone + S-Adenosyl-L-methionine <=> 2-Polyprenyl-3-methyl-6-methoxy-1,4-benzoquinone + S-Adenosyl-L-homocysteine (R08774). Catalysed by demethylmenaquinone methyltransferase / 2-methoxy-6-polyprenyl-1,4-benzoquinol methylase: EAO79_00580.
- Links Ubiquinol and Ubiquinone. 2 Ubiquinol + Oxygen + 4 H+ <=> 2 Ubiquinone + 2 H2O + 4 H+ (R11325, EC 7.1.1.7). Catalysed by cytochrome bd ubiquinol oxidase subunit I: EAO79_12685; cytochrome bd ubiquinol oxidase subunit II: cydB (EAO79_12690).
- L-Homocysteine <=> L-Methionine. S-Methyl-L-methionine + L-Homocysteine <=> 2 L-Methionine (R11063, EC 2.1.1.10). Catalysed by homocysteine S-methyltransferase: EAO79_17545.
- meso-2,6-Diaminoheptanedioate <=> UDP-N-acetylmuramoyl-L-alanyl-gamma-D-glutamyl-meso-2,6-diaminopimelate. ATP + UDP-N-acetylmuramoyl-L-alanyl-D-glutamate + meso-2,6-Diaminoheptanedioate <=> ADP + Orthophosphate + UDP-N-acetylmuramoyl-L-alanyl-gamma-D-glutamyl-meso-2,6-diaminopimelate (R02788, EC 6.3.2.13). Catalysed by UDP-N-acetylmuramoyl-L-alanyl-D-glutamate--2,6-diaminopimelate ligase: EAO79_14600.
- UDP-N-acetylmuramoyl-L-alanyl-gamma-D-glutamyl-meso-2,6-diaminopimelate <=> UDP-N-acetylmuramoyl-L-alanyl-D-glutamyl-6-carboxy-L-lysyl-D-alanyl-D-alanine. ATP + UDP-N-acetylmuramoyl-L-alanyl-gamma-D-glutamyl-meso-2,6-diaminopimelate + D-Alanyl-D-alanine <=> ADP + Orthophosphate + UDP-N-acetylmuramoyl-L-alanyl-D-glutamyl-6-carboxy-L-lysyl-D-alanyl-D-alanine (R04617, EC 6.3.2.10). Catalysed by UDP-N-acetylmuramoyl-tripeptide--D-alanyl-D-alanine ligase: EAO79_14595.
- UDP-N-acetylmuramoyl-L-alanyl-D-glutamyl-6-carboxy-L-lysyl-D-alanyl-D-alanine <=> Undecaprenyl-diphospho-N-acetylmuramoyl-L-alanyl-D-glutamyl-meso-2,6-diaminopimeloyl-D-alanyl-D-alanine. UDP-N-acetylmuramoyl-L-alanyl-D-glutamyl-6-carboxy-L-lysyl-D-alanyl-D-alanine + di-trans,poly-cis-Undecaprenyl phosphate <=> UMP + Undecaprenyl-diphospho-N-acetylmuramoyl-L-alanyl-D-glutamyl-meso-2,6-diaminopimeloyl-D-alanyl-D-alanine (R05630, EC 2.7.8.13). Catalysed by phospho-N-acetylmuramoyl-pentapeptide-transferase: EAO79_14590.
- Undecaprenyl-diphospho-N-acetylmuramoyl-L-alanyl-D-glutamyl-meso-2,6-diaminopimeloyl-D-alanyl-D-alanine <=> Undecaprenyl-diphospho-N-acetylmuramoyl-(N-acetylglucosamine)-L-alanyl-D-glutamyl-meso-2,6-diaminopimeloyl-D-alanyl-D-alanine. Undecaprenyl-diphospho-N-acetylmuramoyl-L-alanyl-D-glutamyl-meso-2,6-diaminopimeloyl-D-alanyl-D-alanine + UDP-N-acetyl-alpha-D-glucosamine <=> Undecaprenyl-diphospho-N-acetylmuramoyl-(N-acetylglucosamine)-L-alanyl-D-glutamyl-meso-2,6-diaminopimeloyl-D-alanyl-D-alanine + UDP (R05032, EC 2.4.1.227). Catalysed by UDP-N-acetylglucosamine--N-acetylmuramyl-(pentapeptide) pyrophosphoryl-undecaprenol N-acetylglucosamine transferase: EAO79_14575.
- Sucrose <=> D-Glucose + D-Fructose. Sucrose + H2O <=> D-Fructose + D-Glucose (R00801, EC 3.2.1.20, 3.2.1.26). Catalysed by alpha-glucosidase: EAO79_00480, EAO79_13145; beta-fructofuranosidase: EAO79_13155, EAO79_17575, EAO79_17695.
- alpha,alpha-Trehalose <=> D-Glucose. alpha,alpha-Trehalose + Orthophosphate <=> D-Glucose + beta-D-Glucose 1-phosphate (R02727, EC 2.4.1.64). Catalysed by alpha,alpha-trehalose phosphorylase: EAO79_16745.
- UDP-glucose <=> alpha,alpha'-Trehalose 6-phosphate. UDP-glucose + alpha-D-Glucose 6-phosphate <=> UDP + alpha,alpha'-Trehalose 6-phosphate (R02737, EC 2.4.1.15). Catalysed by trehalose 6-phosphate synthase: otsA (EAO79_11555).
- alpha,alpha'-Trehalose 6-phosphate <=> alpha,alpha-Trehalose. alpha,alpha'-Trehalose 6-phosphate + H2O <=> alpha,alpha-Trehalose + Orthophosphate (R02778, EC 3.1.3.12). Catalysed by trehalose 6-phosphate phosphatase: otsB (EAO79_11560).
- Cellobiose <=> D-Glucose. Cellobiose + H2O <=> 2 D-Glucose (R00306, EC 3.2.1.21). Catalysed by beta-glucosidase: EAO79_03165, EAO79_03220, EAO79_04730, EAO79_06905, EAO79_07505, EAO79_17450, EAO79_17955; beta-glucosidase: EAO79_01925, EAO79_07345.
- Cellulose <=> Cellodextrin. Cellulose + H2O <=> Cellulose + Cellodextrin (R11307, EC 3.2.1.4). Catalysed by endoglucanase: EAO79_16055.
- Cellodextrin <=> Cellobiose. Cellodextrin + (n-2) H2O <=> (n-2) D-Glucose + Cellobiose (R02887, EC 3.2.1.21). Catalysed by beta-glucosidase: EAO79_03165, EAO79_03220, EAO79_04730, EAO79_06905, EAO79_07505, EAO79_17450, EAO79_17955; beta-glucosidase: EAO79_01925, EAO79_07345.
- Cellodextrin <=> Cellobiose (R11308, EC 3.2.1.4). Catalysed by endoglucanase: EAO79_16055.
- beta-D-Glucoside <=> D-Glucose. beta-D-Glucoside + H2O <=> D-Glucose + ROH (R03527, EC 3.2.1.21). Catalysed by beta-glucosidase: EAO79_03165, EAO79_03220, EAO79_04730, EAO79_06905, EAO79_07505, EAO79_17450, EAO79_17955; beta-glucosidase: EAO79_01925, EAO79_07345.
- D-Glucuronolactone <=> D-Glucarate. D-Glucuronolactone + NAD+ + 2 H2O <=> D-Glucarate + NADH + H+ (R02957, EC 1.2.1.3). Catalysed by aldehyde dehydrogenase (NAD+): EAO79_10695, EAO79_15825.
- 5-Dehydro-4-deoxy-D-glucarate <=> 2,5-Dioxopentanoate. 5-Dehydro-4-deoxy-D-glucarate <=> 2,5-Dioxopentanoate + H2O + CO2 (R02279, EC 4.2.1.41). Catalysed by 5-dehydro-4-deoxyglucarate dehydratase: EAO79_18990.
- 3-Dehydro-L-gulonate <=> 3-Dehydro-L-gulonate 6-phosphate. 3-Dehydro-L-gulonate + ATP <=> 3-Dehydro-L-gulonate 6-phosphate + ADP (R07127, EC 2.7.1.53). Catalysed by L-xylulokinase: EAO79_17330.
- L-Xylulose <=> L-Xylulose 5-phosphate. ATP + L-Xylulose <=> ADP + L-Xylulose 5-phosphate (R01901, EC 2.7.1.53). Catalysed by L-xylulokinase: EAO79_17330.
- L-Xylulose <=> L-Xylulose 1-phosphate. ATP + L-Xylulose <=> ADP + L-Xylulose 1-phosphate (R01902, EC 2.7.1.5). Catalysed by rhamnulokinase: EAO79_02205, EAO79_17315.
- L-Arabinose <=> L-Ribulose (R01761, EC 5.3.1.4). Catalysed by L-arabinose isomerase: EAO79_02155, EAO79_18845.
- O-Succinyl-L-homoserine <=> 2-Oxobutanoate. O-Succinyl-L-homoserine + H2O <=> 2-Oxobutanoate + Succinate + Ammonia (R00999, EC 2.5.1.48). Catalysed by cystathionine gamma-synthase: EAO79_00075.
- O-Succinyl-L-homoserine <=> L-Homocysteine. O-Succinyl-L-homoserine + Hydrogen sulfide <=> L-Homocysteine + Succinate (R01288, EC 2.5.1.48). Catalysed by cystathionine gamma-synthase: EAO79_00075.
- Indole-3-acetaldehyde <=> Indole-3-acetate. Indole-3-acetaldehyde + NAD+ + H2O <=> Indole-3-acetate + NADH + H+ (R02678, EC 1.2.1.3). Catalysed by aldehyde dehydrogenase (NAD+): EAO79_10695, EAO79_15825.
- (Indol-3-yl)acetamide <=> Indole-3-acetate. (Indol-3-yl)acetamide + H2O <=> Indole-3-acetate + Ammonia (R03096, EC 3.5.1.4). Catalysed by amidase: EAO79_16350.
- L-Formylkynurenine <=> Formylanthranilate. L-Formylkynurenine + H2O <=> Formylanthranilate + L-Alanine (R03936, EC 3.7.1.3). Catalysed by kynureninase: EAO79_13365.
- Anthranilate <=> L-Kynurenine. L-Kynurenine + H2O <=> Anthranilate + L-Alanine (R00987, EC 3.7.1.3). Catalysed by kynureninase: EAO79_13365.
- 3-Hydroxyanthranilate <=> Cinnavalininate. 2 3-Hydroxyanthranilate + 4 Oxygen <=> Cinnavalininate + 2 Superoxide + 2 Hydrogen peroxide + 2 H+ (R02670, EC 1.11.1.6). Catalysed by catalase: EAO79_03535.
- Nicotinate D-ribonucleotide <=> Nicotinate. Nicotinate D-ribonucleotide + Diphosphate + ADP + Orthophosphate <=> Nicotinate + 5-Phospho-alpha-D-ribose 1-diphosphate + ATP + H2O + H+ (R01724, EC 6.3.4.21). Catalysed by nicotinate phosphoribosyltransferase: EAO79_11370.
- Nicotinate <=> Nicotinamide. Nicotinamide + H2O <=> Nicotinate + Ammonia (R01268, EC 3.5.1.19). Catalysed by nicotinamidase/pyrazinamidase: EAO79_17250.
- Nicotinate D-ribonucleotide <=> Deamino-NAD+. Deamino-NAD+ + H2O <=> AMP + Nicotinate D-ribonucleotide (R03004, EC 3.6.1.22). Catalysed by NAD+ diphosphatase: EAO79_11235.
- Nicotinate D-ribonucleotide <=> Nicotinate D-ribonucleoside. Nicotinate D-ribonucleotide + H2O <=> Nicotinate D-ribonucleoside + Orthophosphate (R03346, EC 3.1.3.5). Catalysed by 5'-nucleotidase: EAO79_08820; 5'-nucleotidase: EAO79_07760.
- Nicotinate D-ribonucleoside <=> Nicotinate. Nicotinate D-ribonucleoside + Orthophosphate <=> Nicotinate + alpha-D-Ribose 1-phosphate + H+ (R02295, EC 2.4.2.1). Catalysed by purine-nucleoside phosphorylase: EAO79_17040.
- NAD+ <=> NADP+. ATP + NAD+ <=> ADP + NADP+ (R00104, EC 2.7.1.23). Catalysed by NAD+ kinase: EAO79_14800, EAO79_15185.
- dGDP <=> dGTP. dGTP + Pyruvate <=> dGDP + Phosphoenolpyruvate (R01858, EC 2.7.1.40). Catalysed by pyruvate kinase: pyk.
- dGDP <=> dGMP. ATP + dGMP <=> ADP + dGDP (R02090, EC 2.7.4.8). Catalysed by guanylate kinase: EAO79_13930.
- dCDP <=> dCMP. ATP + dCMP <=> ADP + dCDP (R01665, EC 2.7.4.25). Catalysed by CMP/dCMP kinase: cmk.
- 4-Methyl-2-oxopentanoate <=> L-Leucine. L-Leucine + H2O + NAD+ <=> 4-Methyl-2-oxopentanoate + Ammonia + NADH + H+ (R01088, EC 1.4.1.9). Catalysed by leucine dehydrogenase: EAO79_07680.
- Links Enzyme N6-(lipoyl)lysine + 4-Methyl-2-oxopentanoate and [Dihydrolipoyllysine-residue (2-methylpropanoyl)transferase] S-(3-methylbutanoyl)dihydrolipoyllysine. 4-Methyl-2-oxopentanoate + Enzyme N6-(lipoyl)lysine <=> [Dihydrolipoyllysine-residue (2-methylpropanoyl)transferase] S-(3-methylbutanoyl)dihydrolipoyllysine + CO2 (R01702, EC 1.2.4.4). Catalysed by 2-oxoisovalerate dehydrogenase E1 component subunit alpha: EAO79_02775, pdhA; 2-oxoisovalerate dehydrogenase E1 component subunit beta: EAO79_02770, EAO79_15610.
- 1,4-beta-D-Mannan <=> D-Mannose. 1,4-beta-D-Mannan + (n-1) H2O <=> n D-Mannose (R01332, EC 3.2.1.78). Catalysed by mannan endo-1,4-beta-mannosidase: EAO79_06375; mannan endo-1,4-beta-mannosidase: EAO79_06480.
- L-Alanine <=> Pyruvate. L-Alanine + NAD+ + H2O <=> Pyruvate + Ammonia + NADH + H+ (R00396, EC 1.4.1.1). Catalysed by alanine dehydrogenase: ald (EAO79_11270).
- L-Alanine <=> D-Alanine (R00401, EC 5.1.1.1). Catalysed by alanine racemase: alr (EAO79_09510).
- 2,3-Dihydroxytoluene <=> 2-Hydroxy-6-keto-2,4-heptadienoate. 2,3-Dihydroxytoluene + Oxygen <=> 2-Hydroxy-6-keto-2,4-heptadienoate (R04089, EC 1.13.11.2). Catalysed by catechol 2,3-dioxygenase: EAO79_06970.
- Formate <=> Oxalate. Oxalate <=> Formate + CO2 (R00522, EC 4.1.1.2). Catalysed by oxalate decarboxylase: EAO79_02865.
- 4-Guanidinobutanamide <=> 4-Guanidinobutanoate. 4-Guanidinobutanamide + H2O <=> 4-Guanidinobutanoate + Ammonia (R03180, EC 3.5.1.4). Catalysed by amidase: EAO79_16350.
- Indole <=> L-Tryptophan. L-Serine + Indole <=> L-Tryptophan + H2O (R00674, EC 4.2.1.20). Catalysed by tryptophan synthase alpha chain: EAO79_14005; tryptophan synthase beta chain: trpB.
- Pyridoxamine phosphate <=> Pyridoxamine. ATP + Pyridoxamine <=> ADP + Pyridoxamine phosphate (R02493, EC 2.7.1.35). Catalysed by pyridoxine kinase: pdxY.
- D-Gluconic acid <=> D-Glucono-1,5-lactone. D-Glucono-1,5-lactone + H2O <=> D-Gluconic acid (R01519, EC 3.1.1.17). Catalysed by gluconolactonase: EAO79_02040.
- D-Gluconic acid <=> 6-Phospho-D-gluconate. ATP + D-Gluconic acid <=> ADP + 6-Phospho-D-gluconate (R01737, EC 2.7.1.12). Catalysed by gluconokinase: EAO79_10655.
- O-Phospho-L-serine <=> L-Cysteine. O-Phospho-L-serine + Hydrogen sulfide <=> L-Cysteine + Orthophosphate (R07274, EC 2.5.1.47). Catalysed by cysteine synthase: cysK.
- Thymine <=> Thymidine. Thymidine + Orthophosphate <=> Thymine + 2-Deoxy-D-ribose 1-phosphate (R01570, EC 2.4.2.2, 2.4.2.4). Catalysed by thymidine phosphorylase: EAO79_17070; purine/pyrimidine-nucleoside phosphorylase: EAO79_00850.
- Thymidine <=> dTMP. ATP + Thymidine <=> ADP + dTMP (R01567, EC 2.7.1.21). Catalysed by thymidine kinase: EAO79_18320.
- Thymidine <=> dTMP. dTMP + H2O <=> Thymidine + Orthophosphate (R01569, EC 3.1.3.5). Catalysed by 5'-nucleotidase: EAO79_08820; 5'-nucleotidase: EAO79_07760.
- 3-Oxopimeloyl-CoA <=> Glutaryl-CoA. 3-Oxopimeloyl-CoA + CoA <=> Glutaryl-CoA + Acetyl-CoA (R05586, EC 2.3.1.16). Catalysed by acetyl-CoA acyltransferase: EAO79_02330, EAO79_13575.
- Biotin <=> Biotinyl-5'-AMP. ATP + Biotin <=> Diphosphate + Biotinyl-5'-AMP (R01074, EC 6.3.4.15). Catalysed by BirA family transcriptional regulator, biotin operon repressor / biotin---[acetyl-CoA-carboxylase] ligase: EAO79_16980.
- Biotinyl-5'-AMP <=> Holo-[carboxylase]. Biotinyl-5'-AMP + Apo-[carboxylase] <=> AMP + Holo-[carboxylase] (R05145, EC 6.3.4.15). Catalysed by BirA family transcriptional regulator, biotin operon repressor / biotin---[acetyl-CoA-carboxylase] ligase: EAO79_16980.
- HCO3- <=> CO2. HCO3- + H+ <=> CO2 + H2O (R10092, EC 4.2.1.1). Catalysed by carbonic anhydrase: EAO79_10895.
- ADP-glucose <=> alpha-Maltose 1-phosphate. ADP-glucose + D-Glucose 1-phosphate <=> ADP + alpha-Maltose 1-phosphate (R11530, EC 2.4.1.342). Catalysed by alpha-maltose-1-phosphate synthase: glgA (EAO79_14250).
- alpha-Maltose 1-phosphate <=> Amylose. alpha-Maltose 1-phosphate + Amylose(n) <=> Orthophosphate + Amylose(n+2) (R09994, EC 2.4.99.16). Catalysed by starch synthase (maltosyl-transferring): EAO79_12205.
- Maltose <=> D-Glucose. Maltose + H2O <=> 2 D-Glucose (R00028, EC 3.2.1.20). Catalysed by alpha-glucosidase: EAO79_00480, EAO79_13145.
- Tetrahydrobiopterin <=> 7,8-Dihydrobiopterin. Tetrahydrobiopterin + NADP+ <=> 7,8-Dihydrobiopterin + NADPH + H+ (R11765, EC 1.5.1.3). Catalysed by dihydrofolate reductase: EAO79_12960.
- L-Ornithine <=> L-Proline. L-Ornithine <=> L-Proline + Ammonia (R00671, EC 4.3.1.12). Catalysed by ornithine cyclodeaminase: EAO79_04080.
- Naringenin 7-O-beta-D-glucoside <=> Naringin. Naringin + H2O <=> Naringenin 7-O-beta-D-glucoside + beta-L-Rhamnose (R13064, EC 3.2.1.40). Catalysed by alpha-L-rhamnosidase: EAO79_03170, EAO79_03240, EAO79_04725, EAO79_06550.
- Naringenin <=> Naringenin 7-O-beta-D-glucoside. Naringenin 7-O-beta-D-glucoside + H2O <=> Naringenin + beta-D-Glucose (R13081, EC 3.2.1.21). Catalysed by beta-glucosidase: EAO79_03165, EAO79_03220, EAO79_04730, EAO79_06905, EAO79_07505, EAO79_17450, EAO79_17955; beta-glucosidase: EAO79_01925, EAO79_07345.
- Tyramine <=> 4-Hydroxyphenylacetaldehyde. Tyramine + H2O + Oxygen <=> 4-Hydroxyphenylacetaldehyde + Ammonia + Hydrogen peroxide (R02382, EC 1.4.3.21). Catalysed by primary-amine oxidase: EAO79_03620.
- 1,3-Diaminopropane <=> 3-Aminopropanal. 1,3-Diaminopropane + Oxygen + H2O <=> 3-Aminopropanal + Ammonia + Hydrogen peroxide (R03139, EC 1.4.3.21). Catalysed by primary-amine oxidase: EAO79_03620.
- (S)-4-Hydroxymandelonitrile <=> Dhurrin. Dhurrin + H2O <=> (S)-4-Hydroxymandelonitrile + beta-D-Glucose (R10035, EC 3.2.1.21). Catalysed by beta-glucosidase: EAO79_03165, EAO79_03220, EAO79_04730, EAO79_06905, EAO79_07505, EAO79_17450, EAO79_17955; beta-glucosidase: EAO79_01925, EAO79_07345.
- N-Acylsphingosine <=> Glucosylceramide. Glucosylceramide + H2O <=> D-Glucose + N-Acylsphingosine (R01498, EC 3.2.1.45). Catalysed by glucosylceramidase: EAO79_04205.
- Reduced FMN <=> FMN. Reduced FMN + NADP+ <=> FMN + NADPH + H+ (R05706, EC 1.5.1.38). Catalysed by FMN reductase: EAO79_15660.
- L-Ribulose 5-phosphate <=> L-Ribulose. ATP + L-Ribulose <=> ADP + L-Ribulose 5-phosphate (R02439, EC 2.7.1.16). Catalysed by L-ribulokinase: araB.
- Formaldehyde <=> Formate. Formaldehyde + NAD+ + H2O <=> Formate + NADH + H+ (R00604, EC 1.2.1.46). Catalysed by glutathione-independent formaldehyde dehydrogenase: fdhA (EAO79_01520).
- Dopamine <=> 3,4-Dihydroxyphenylacetaldehyde. Dopamine + H2O + Oxygen <=> 3,4-Dihydroxyphenylacetaldehyde + Ammonia + Hydrogen peroxide (R04300, EC 1.4.3.21). Catalysed by primary-amine oxidase: EAO79_03620.
- 5-Oxoproline <=> L-Glutamate. ATP + 5-Oxoproline + 2 H2O <=> ADP + Orthophosphate + L-Glutamate (R00251, EC 3.5.2.9). Catalysed by 5-oxoprolinase (ATP-hydrolysing) subunit A: EAO79_09150.
- Propanoate <=> Propanoyl-CoA. ATP + Propanoate + CoA <=> AMP + Diphosphate + Propanoyl-CoA (R00925, EC 6.2.1.1). Catalysed by acetyl-CoA synthetase: acs.
- Propanoate <=> Propanoyl phosphate. ATP + Propanoate <=> ADP + Propanoyl phosphate (R01353, EC 2.7.2.1). Catalysed by acetate kinase: EAO79_18630.
- D-Tagatose 6-phosphate <=> D-Tagatose 1,6-bisphosphate. D-Tagatose 6-phosphate + ATP <=> D-Tagatose 1,6-bisphosphate + ADP (R03236, EC 2.7.1.11). Catalysed by ATP-dependent phosphofructokinase / diphosphate-dependent phosphofructokinase: EAO79_15765.
- myo-Inositol 4-phosphate <=> myo-Inositol. myo-Inositol 4-phosphate + H2O <=> myo-Inositol + Orthophosphate (R01186, EC 3.1.3.25). Catalysed by myo-inositol-1(or 4)-monophosphatase: EAO79_00520.
- Glycerone <=> Glycerone phosphate. Phosphoenolpyruvate + Glycerone <=> Pyruvate + Glycerone phosphate (R01012, EC 2.7.1.121). Catalysed by phosphoenolpyruvate---glycerone phosphotransferase subunit DhaK: dhaK (EAO79_14445); phosphoenolpyruvate---glycerone phosphotransferase subunit DhaL: dhaL (EAO79_14440); phosphoenolpyruvate---glycerone phosphotransferase subunit DhaM: EAO79_14435.
- Putrescine <=> 4-Aminobutyraldehyde. Putrescine + Oxygen + H2O <=> 4-Aminobutyraldehyde + Ammonia + Hydrogen peroxide (R01151, EC 1.4.3.10). Catalysed by putrescine oxidase: EAO79_08100.
- 4-Aminobutyraldehyde <=> 4-Aminobutanoate. 4-Aminobutyraldehyde + NADP+ + H2O <=> 4-Aminobutanoate + NADPH + H+ (R01986, EC 1.2.1.3). Catalysed by aldehyde dehydrogenase (NAD+): EAO79_10695, EAO79_15825.
- 4-Aminobutyraldehyde <=> 4-Aminobutanoate. 4-Aminobutyraldehyde + NAD+ + H2O <=> 4-Aminobutanoate + NADH + H+ (R02549, EC 1.2.1.3). Catalysed by aldehyde dehydrogenase (NAD+): EAO79_10695, EAO79_15825.
- N-Methylputrescine <=> 1-Methylpyrrolinium. N-Methylputrescine + Oxygen + H+ <=> 1-Methylpyrrolinium + Hydrogen peroxide + Ammonia (R04027, EC 1.4.3.21). Catalysed by primary-amine oxidase: EAO79_03620.
- Putrescine <=> N-Acetylputrescine. Acetyl-CoA + Putrescine <=> CoA + N-Acetylputrescine (R01154, EC 2.3.1.57). Catalysed by diamine N-acetyltransferase: EAO79_09715.
- 3,4-Dihydroxymandelaldehyde <=> 3,4-Dihydroxyphenylethyleneglycol. 3,4-Dihydroxyphenylethyleneglycol + NAD+ <=> 3,4-Dihydroxymandelaldehyde + NADH + H+ (R04880, EC 1.1.1.1). Catalysed by alcohol dehydrogenase, propanol-preferring: EAO79_05180, EAO79_07755.
- L-Glutamate 5-semialdehyde <=> L-Glutamate. L-Glutamate 5-semialdehyde + NAD+ + H2O <=> L-Glutamate + NADH + H+ (R00245, EC 1.2.1.88). Catalysed by RHH-type transcriptional regulator, proline utilization regulon repressor / proline dehydrogenase / delta 1-pyrroline-5-carboxylate dehydrogenase: EAO79_02255, EAO79_04245.
- D-Galactose <=> D-Tagatose (R13545, EC 5.3.1.4). Catalysed by L-arabinose isomerase: EAO79_02155, EAO79_18845.
- Arabinan <=> L-Arabinose. Arabinan + H2O <=> Arabinan + L-Arabinose (R01762, EC 3.2.1.55). Catalysed by alpha-L-arabinofuranosidase: EAO79_13260, EAO79_18770.
- Lactose <=> alpha-D-Glucose + D-Galactose. Lactose + H2O <=> alpha-D-Glucose + D-Galactose (R01678, EC 3.2.1.23). Catalysed by beta-galactosidase: EAO79_03205, EAO79_05330.
- Raffinose <=> Sucrose. Raffinose + H2O <=> D-Galactose + Sucrose (R01103, EC 3.2.1.22). Catalysed by alpha-galactosidase: EAO79_01140; alpha-galactosidase: EAO79_03960, EAO79_04395, EAO79_05790, EAO79_13255, EAO79_13265.
- Raffinose <=> Melibiose. Raffinose + H2O <=> Melibiose + D-Fructose (R02410, EC 3.2.1.26). Catalysed by beta-fructofuranosidase: EAO79_13155, EAO79_17575, EAO79_17695.
- Melibiose <=> D-Glucose. Melibiose + H2O <=> D-Galactose + D-Glucose (R01101, EC 3.2.1.22). Catalysed by alpha-galactosidase: EAO79_01140; alpha-galactosidase: EAO79_03960, EAO79_04395, EAO79_05790, EAO79_13255, EAO79_13265.
- Stachyose <=> D-Gal alpha 1->6D-Gal alpha 1->6D-Glucose. Stachyose + H2O <=> D-Gal alpha 1->6D-Gal alpha 1->6D-Glucose + D-Fructose (R03635, EC 3.2.1.26). Catalysed by beta-fructofuranosidase: EAO79_13155, EAO79_17575, EAO79_17695.
- D-Gal alpha 1->6D-Gal alpha 1->6D-Glucose <=> D-Galactose. D-Gal alpha 1->6D-Gal alpha 1->6D-Glucose + H2O <=> D-Galactose + Melibiose (R05549, EC 3.2.1.22). Catalysed by alpha-galactosidase: EAO79_01140; alpha-galactosidase: EAO79_03960, EAO79_04395, EAO79_05790, EAO79_13255, EAO79_13265.
- Raffinose <=> Stachyose. Stachyose + H2O <=> Raffinose + D-Galactose (R03634, EC 3.2.1.22). Catalysed by alpha-galactosidase: EAO79_01140; alpha-galactosidase: EAO79_03960, EAO79_04395, EAO79_05790, EAO79_13255, EAO79_13265.
- sn-Glycerol 3-phosphate <=> Glycerol. sn-Glycerol 3-phosphate + H2O <=> Glycerol + Orthophosphate (R00841, EC 3.1.3.21). Catalysed by glycerol-1-phosphatase: EAO79_15195.
- sn-Glycerol 3-phosphate <=> Glycerone phosphate. sn-Glycerol 3-phosphate + NAD+ <=> Glycerone phosphate + NADH + H+ (R00842, EC 1.1.1.94). Catalysed by glycerol-3-phosphate dehydrogenase (NAD(P)+): EAO79_11795.
- sn-Glycerol 3-phosphate <=> Glycerone phosphate. sn-Glycerol 3-phosphate + NADP+ <=> Glycerone phosphate + NADPH + H+ (R00844, EC 1.1.1.94). Catalysed by glycerol-3-phosphate dehydrogenase (NAD(P)+): EAO79_11795.
- sn-Glycerol 3-phosphate <=> Glycerol. ATP + Glycerol <=> ADP + sn-Glycerol 3-phosphate (R00847, EC 2.7.1.30). Catalysed by glycerol kinase: glpK (EAO79_17170).
- sn-Glycerol 3-phosphate <=> Glycerone phosphate. sn-Glycerol 3-phosphate + FAD <=> Glycerone phosphate + FADH2 (R00848, EC 1.1.5.3). Catalysed by glycerol-3-phosphate dehydrogenase: EAO79_09595, EAO79_17180.
- Acylglycerone phosphate <=> O-Alkylglycerone phosphate. Acylglycerone phosphate + Long-chain alcohol <=> O-Alkylglycerone phosphate + Long-chain acid anion (R04311, EC 2.5.1.26). Catalysed by alkyldihydroxyacetonephosphate synthase: EAO79_10590.
- 1,2-Diacyl-sn-glycerol <=> Phosphatidate. ATP + 1,2-Diacyl-sn-glycerol <=> ADP + Phosphatidate (R02240, EC 2.7.1.107). Catalysed by diacylglycerol kinase (ATP): EAO79_01825, EAO79_04865, EAO79_10595, EAO79_11750, EAO79_13310.
- 1,2-Diacyl-sn-glycerol <=> 3-D-Glucosyl-1,2-diacylglycerol. UDP-glucose + 1,2-Diacyl-sn-glycerol <=> UDP + 3-D-Glucosyl-1,2-diacylglycerol (R02689, EC 2.4.1.315). Catalysed by processive 1,2-diacylglycerol beta-glucosyltransferase: EAO79_07500.
- 3-D-Glucosyl-1,2-diacylglycerol <=> Diglucosyldiacylglycerol. 3-D-Glucosyl-1,2-diacylglycerol + UDP-glucose <=> Diglucosyldiacylglycerol + UDP (R04377, EC 2.4.1.315). Catalysed by processive 1,2-diacylglycerol beta-glucosyltransferase: EAO79_07500.
- 1,2-Diacyl-sn-glycerol <=> 1,2-Diacyl-3-alpha-D-glucosyl-sn-glycerol. UDP-glucose + 1,2-Diacyl-sn-glycerol <=> UDP + 1,2-Diacyl-3-alpha-D-glucosyl-sn-glycerol (R10850, EC 2.4.1.337). Catalysed by 1,2-diacylglycerol 3-alpha-glucosyltransferase: EAO79_07495.
